Pyrimidine synthesis in Enterococcus faecalis B2685
Subsystem of AGORA2 Enterococcus faecalis B2685, a genome-scale metabolic model of Enterococcus faecalis B2685, version 2.01. It holds 22 reactions and 15 genes.

- 2 ATP + L-glutamine + H2O + Bicarbonate → 2 ADP + Carbamoyl phosphate + L-glutamate + 2 H+ + phosphate in the cytosol. Carbamoyl-Phosphate Synthase (Glutamine-Hydrolysing) (EC 6.3.5.5), encoded by 1157388.3.1645_1.peg or 1157388.3.1646_4.peg.
- L-aspartate + Carbamoyl phosphate → N-Carbamoyl-L-aspartate + H+ + phosphate in the cytosol. aspartate carbamoyltransferase (EC 2.1.3.2), encoded by 1157388.3.1648_5.peg.
- (S)-dihydroorotate + H2O ⇌ N-Carbamoyl-L-aspartate + H+ in the cytosol. Dihydroorotase (EC 3.5.2.3), encoded by 1157388.3.1647_6.peg.
- ATP + L-glutamine + H2O + UTP → ADP + CTP + L-glutamate + 2 H+ + phosphate in the cytosol. CTP Synthase (Glutamine) (EC 6.3.4.2), encoded by 1157388.3.1100_19.peg.
- (S)-dihydroorotate + Fumarate → Orotate + Succinate in the cytosol. Fumarate dependent DHORD (EC 1.3.98.1), encoded by 1157388.3.274_9.peg.
- Orotate + 5-Phospho-alpha-D-ribose 1-diphosphate → Orotidine 5-phosphate + Diphosphate in the cytosol. Orotidine-5-phosphate pyrophosphate phosphoribosyltransferase (EC 2.4.2.10), encoded by 1157388.3.1641_13.peg.
- H+ + Orotidine 5-phosphate → CO2 + UMP in the cytosol. Orotidine-5-Phosphate Decarboxylase (EC 4.1.1.23), encoded by 1157388.3.1642_14.peg.
- ATP + Uridine → ADP + H+ + UMP in the cytosol. Uridine Kinase (ATP:Uridine) (EC 2.7.1.213, 2.7.1.48), encoded by SOI_RS08695.
- Cytidine + dCTP → CMP + dCDP + H+ in the cytosol. cytidine kinase (dCTP:Cytidine) (EC 2.7.1.48), encoded by SOI_RS08695.
- Cytidine + dUTP → CMP + dUDP + H+ in the cytosol. cytidine kinase (dUTP:Cytidine) (EC 2.7.1.48), encoded by SOI_RS08695.
- Cytidine + dATP → CMP + dADP + H+ in the cytosol. cytidine kinase (dATP:Cytidine) (EC 2.7.1.48), encoded by SOI_RS08695.
- Cytidine + dGTP → CMP + dGDP + H+ in the cytosol. cytidine kinase (dGTP:Cytidine) (EC 2.7.1.48), encoded by SOI_RS08695.
- Cytidine + dTTP → CMP + dTDP + H+ in the cytosol. cytidine kinase (dTTP:Cytidine) (EC 2.7.1.48), encoded by SOI_RS08695.
- GTP + Uridine → GDP + H+ + UMP in the cytosol. uridine kinase (GTP:Uridine) (EC 2.7.1.48), encoded by SOI_RS08695.
- ITP(3-) + Uridine → H+ + IDP(3-) + UMP in the cytosol. uridine kinase (ITP:Uridine) (EC 2.7.1.48), encoded by SOI_RS08695.
- Uridine + UTP → H+ + UDP + UMP in the cytosol. uridine kinase (UTP:Uridine) (EC 2.7.1.48), encoded by SOI_RS08695.
- dCTP + Uridine → dCDP + H+ + UMP in the cytosol. uridine kinase (dCTP:Uridine) (EC 2.7.1.48), encoded by SOI_RS08695.
- dUTP + Uridine → dUDP + H+ + UMP in the cytosol. uridine kinase (dUTP:Uridine) (EC 2.7.1.48), encoded by SOI_RS08695.
- dATP + Uridine → dADP + H+ + UMP in the cytosol. uridine kinase (dATP:Uridine) (EC 2.7.1.48), encoded by SOI_RS08695.
- dGTP + Uridine → dGDP + H+ + UMP in the cytosol. uridine kinase (dGTP:Uridine) (EC 2.7.1.48), encoded by SOI_RS08695.
- dTTP + Uridine → dTDP + H+ + UMP in the cytosol. uridine kinase (dTTP:Uridine) (EC 2.7.1.48), encoded by SOI_RS08695.
- alpha-D-Ribose 5-phosphate + uracil ⇌ H2O + Pseudouridine 5-phosphate in the cytosol. yUMP synthetase (EC 4.2.1.70), encoded by ((SOI_RS05135 or SOI_RS19210) and SOI_RS11030) or unknown genes and SOI_RS12235 and SOI_RS13100 and SOI_RS07965 and unknown gene).

Genes: 1157388.3.1648_5.peg, 1157388.3.1645_1.peg, 1157388.3.1646_4.peg, 1157388.3.1100_19.peg, 1157388.3.274_9.peg, 1157388.3.1647_6.peg, 1157388.3.1642_14.peg, 1157388.3.1641_13.peg, SOI_RS08695, SOI_RS05135, SOI_RS19210, SOI_RS11030, SOI_RS12235, SOI_RS13100, SOI_RS07965